One subsystem of AGORA2 Clostridium clostridioforme 90A8, a genome-scale metabolic model of Clostridium clostridioforme 90A8, version 2.01: 31 reactions and 31 genes.

reaction | equation | compartment | EC | gene rule | PMID
Cobinamide adenyltransferase | ATP + Cobinamide + H+ <=> Adenosyl cobinamide + triphosphate(5-) | cytosol | 2.5.1.17 | HMPREF1090_RS23400 or HMPREF1090_RS13045 | -
adenosylcobinamide amidohydrolase | adenosyl-cobyric acid + 1-Aminopropan-2-ol <=> Adenosyl cobinamide + H2O | cytosol | 3.5.1.90 | WP_002593205.1 | -
Adenosyl cobinamide kinase | Adenosyl cobinamide + ATP => Adenosyl cobinamide phosphate + ADP + H+ | cytosol | 2.7.1.156 | HMPREF1090_RS23680 or (HMPREF1090_RS28005 or HMPREF1090_RS03585 or WP_002595930.1) | -
Adenosyl cobinamide phosphate guanyltransferase | Adenosyl cobinamide phosphate + GTP + H+ => Adenosine-GDP-cobinamide + Diphosphate | cytosol | 2.7.1.156 | 999408.3.1945_35.peg | -
Adenosylcobalamin 5-phosphate synthase | Adenosine-GDP-cobinamide + N1-(alpha-D-ribosyl)-5,6-dimethylbenzimidazole => Adenosylcobalamin + GMP + H+ | cytosol | 3.1.3.73 | 999408.3.1944_37.peg | -
Adenosyl cobinamide kinase (GTP) | Adenosyl cobinamide + GTP => Adenosyl cobinamide phosphate + GDP + H+ | cytosol | 2.7.1.156 | HMPREF1090_RS23680 or (HMPREF1090_RS28005 or WP_002595930.1 or HMPREF1090_RS03585) | -
NADH cobIIalamin oxidoreductase | 2 Cob(I)alamin + H+ + NAD+ <=> 2 Cob(II)alamin + NADH | cytosol | 1.16.1.4 | HMPREF1090_RS24845 | -
precorrin-3B C17-methyltransferase | S-Adenosyl-L-methionine + cobalt-precorrin 3 => S-Adenosyl-L-homocysteine + cobalt-precorrin 4 | cytosol | 2.1.1.131 | 999408.3.1952_9.peg | -
S adenosyl L methionine precorrin 1 C methyltransferase | S-Adenosyl-L-methionine + Precorrin 1 <=> S-Adenosyl-L-homocysteine + dihydrosirohydrochlorin | cytosol | - | HMPREF1090_RS24345 or HMPREF1090_RS24355 | -
S adenosyl L methionine uroporphyrinogen III C methyltransferase | S-Adenosyl-L-methionine + Uroporphyrinogen III <=> S-Adenosyl-L-homocysteine + H+ + Precorrin 1 | cytosol | - | HMPREF1090_RS24345 or HMPREF1090_RS24355 | -
precorrin-2 C20-methyltransferase | S-Adenosyl-L-methionine + dihydrosirohydrochlorin => S-Adenosyl-L-homocysteine + H+ + Precorrin 3 A | cytosol | 2.1.1.130 | 999408.3.1486.peg | -
sirohydrochlorin dehydrogenase (NAD) | dihydrosirohydrochlorin + NAD+ => H+ + NADH + sirohydrochlorin | cytosol | 1.3.1.76, 2.1.1.107 | 999408.3.2087_2.peg or 999408.3.2089_1_2.peg or 999408.3.2089_1_2.peg | -
sirohydrochlorin cobaltochelatase, irreversible | Co2+ + sirohydrochlorin => cobalt-precorrin 2 + H+ | cytosol | 4.99.1.3 | 999408.3.1465_3.peg or 999408.3.1466_4.peg | -
sirohydrochlorin ferrochelatase | Fe2+ + sirohydrochlorin => 3 H+ + Siroheme | cytosol | 2.1.1.107, 1.3.1.76, 4.99.1.4 | HMPREF1090_RS24355 or HMPREF1090_RS21270 | -
Precorrin-5 C1-methyltransferase, step 2 | S-Adenosyl-L-methionine + Cobalt-precorrin-5b => S-Adenosyl-L-homocysteine + cobalt-precorrin 6 | cytosol | - | 999408.3.1951_13.peg | -
precorrin-6A reductase | cobalt-precorrin 6 + H+ + NADPH => cobalt-dihydro-precorrin 6 + NADP+ | cytosol | 1.3.1.54 | 999408.3.1949_15.peg | -
precorrin-6Y C5,15-methyltransferase (decarboxylating) | 2 S-Adenosyl-L-methionine + cobalt-dihydro-precorrin 6 => 2 S-Adenosyl-L-homocysteine + CO2 + cobalt-precorrin 8 + H+ | cytosol | 2.1.1.132 | 999408.3.1948_21_17.peg | -
precorrin-8X methylmutase | cobalt-precorrin 8 <=> Cobyrinate | cytosol | 5.4.1.2 | 999408.3.1939_24.peg | -
Cob(II)yrinate a,c-diamide synthase (glutamine-hydrolysing) | 2 ATP + Cobyrinate + 2 L-glutamine + H2O => 2 ADP + Cob(II)yrinate a,c diamide + 2 L-glutamate + H+ + Diphosphate | cytosol | 6.3.1.- | 999408.3.1947_27.peg | -
Oxygen Independent coproporphyrinogen-III oxidase | 2 S-Adenosyl-L-methionine + Coproporphyrinogen III => 2 CO2 + 2 5-Deoxyadenosine + 2 L-methionine + Protoporphyrinogen IX | cytosol | 1.3.99.22 | - | -
cob(I)yrinic acid a,c-diamide adenosyltransferase | ATP + Cob(I)yrinate a,c diamide + H+ => Adenosyl cobyrinate diamide + triphosphate(5-) | cytosol | 2.5.1.17 | 999408.3.1885_29.peg or 999408.3.5138_29.peg | -
adenosylcobyric acid synthase (glutamine-hydrolysing) | Adenosyl cobyrinate diamide + 4 ATP + 4 L-glutamine + 4 H2O => adenosyl-cobyric acid + 4 ADP + 4 L-glutamate + 4 H+ + 4 phosphate | cytosol | 6.3.5.10 | 999408.3.1940.peg | -
adenosylcobinamide-phosphate synthase | adenosyl-cobyric acid + D-1-Aminopropan-2-ol O-phosphate + ATP => Adenosyl cobinamide phosphate + ADP + H+ + phosphate | cytosol | 6.3.1.10 | 999408.3.1942_33.peg | -
precorrin-3B C17-methyltransferase | S-Adenosyl-L-methionine + Precorrin 3B => S-Adenosyl-L-homocysteine + 3 H+ + Precorrin 4 | cytosol | 2.1.1.131 | 999408.3.1952_9.peg | -
precorrin-4 C11-methyltransferase | S-Adenosyl-L-methionine + Precorrin 4 => S-Adenosyl-L-homocysteine + H+ + Precorrin 5 | cytosol | 2.1.1.133 | 999408.3.1950.peg | -
precorrin-6A reductase | H+ + NADPH + Precorrin 6A => NADP+ + Precorrin 6B | cytosol | 1.3.1.54 | 999408.3.1949_15.peg | -
precorrin-6Y C5,15-methyltransferase (decarboxylating) | 2 S-Adenosyl-L-methionine + Precorrin 6B => 2 S-Adenosyl-L-homocysteine + CO2 + 2 H+ + Precorrin 8 | cytosol | 2.1.1.132 | 999408.3.1948_21_17.peg | -
precorrin-8X methylmutase | H+ + Precorrin 8 => Hydrogenobyrinate | cytosol | 5.4.1.2 | 999408.3.1939_24.peg | -
Hydrogenobyrinate  <=> Hydrogenobyrinate a,c diamide | 2 ATP + 2 L-glutamine + H2O + Hydrogenobyrinate => 2 ADP + 2 L-glutamate + H+ + Hydrogenobyrinate a,c diamide + Diphosphate | cytosol | 6.3.5.9, 6.3.5.11 | 999408.3.1947_27.peg | -
alpha-ribazole 5-phosphate phosphatase | N1-(5-Phospho-alpha-D-ribosyl)-5,6-dimethylbenzimidazole + H2O => phosphate + N1-(alpha-D-ribosyl)-5,6-dimethylbenzimidazole | cytosol | 3.1.3.- | HMPREF1090_RS24920 | -
threonine-phosphate decarboxylase | H+ + L-Threonine O-3-phosphate => D-1-Aminopropan-2-ol O-phosphate + CO2 | cytosol | 4.1.1.81 | 999408.3.1941.peg | -

Genes: 999408.3.1945_35.peg, WP_002593205.1, 999408.3.1942_33.peg, 999408.3.1940.peg, HMPREF1090_RS23680, HMPREF1090_RS28005, HMPREF1090_RS03585, WP_002595930.1, 999408.3.1944_37.peg, HMPREF1090_RS23400, HMPREF1090_RS13045, HMPREF1090_RS24845, 999408.3.1952_9.peg, 999408.3.1951_13.peg, 999408.3.1948_21_17.peg, 999408.3.1949_15.peg, 999408.3.1939_24.peg, 999408.3.1885_29.peg, 999408.3.5138_29.peg, 999408.3.1947_27.peg, HMPREF1090_RS24345, HMPREF1090_RS24355, 999408.3.1950.peg, 999408.3.1486.peg, HMPREF1090_RS24920, 999408.3.1465_3.peg, 999408.3.1466_4.peg, 999408.3.2087_2.peg, 999408.3.2089_1_2.peg, HMPREF1090_RS21270, 999408.3.1941.peg

Subsystem: Vitamin B12 metabolism